Cardiolipin Biosynthesis CL(22:5(4Z,7Z,10Z,13Z,16Z)/16:1(9Z)/16:0/22:6(4Z,7Z,10Z,13Z,16Z,19Z)) (SMP0316819)

Organism: Mus musculus
Category: Metabolite Pathway / Metabolic

Summary
Cardiolipin (CL) is an important component of the inner mitochondrial membrane where it constitutes about 20% of the total lipid composition. It is essential for the optimal function of numerous enzymes that are involved in mitochondrial energy metabolism (Wikipedia). Cardiolipin biosynthesis occurs mainly in the mitochondria, but there also exists an alternative synthesis route for CDP-diacylglycerol that takes place in the endoplasmic reticulum. This second route may supplement this pathway. All membrane-localized enzymes are coloured dark green in the image. First, dihydroxyacetone phosphate (or glycerone phosphate) from glycolysis is used by the cytosolic enzyme glycerol-3-phosphate dehydrogenase [NAD(+)] to synthesize sn-glycerol 3-phosphate. Second, the mitochondrial outer membrane enzyme glycerol-3-phosphate acyltransferase esterifies an acyl-group to the sn-1 position of sn-glycerol 3-phosphate to form 1-acyl-sn-glycerol 3-phosphate (lysophosphatidic acid or LPA). Third, the enzyme 1-acyl-sn-glycerol-3-phosphate acyltransferase converts LPA into phosphatidic acid (PA or 1,2-diacyl-sn-glycerol 3-phosphate) by esterifying an acyl-group to the sn-2 position of the glycerol backbone. PA is then transferred to the inner mitochondrial membrane to continue cardiolipin synthesis. Fourth, magnesium-dependent phosphatidate cytidylyltransferase catalyzes the conversion of PA into CDP-diacylglycerol. Fifth, CDP-diacylglycerol--glycerol-3-phosphate 3-phosphatidyltransferase synthesizes phosphatidylglycerophosphate (PGP). Sixth, phosphatidylglycerophosphatase and protein-tyrosine phosphatase dephosphorylates PGP to form phosphatidylglycerol (PG). Last, cardiolipin synthase catalyzes the synthesis of cardiolipin by transferring a phosphatidyl group from a second CDP-diacylglycerol to PG. It requires a divalent metal cation cofactor.

References
PMID 3027100, PMID 3755721, PMID 3015943, PMID 1721057, PMID 16682971, PMID 16141072